One subsystem of The Consensus Genome-Scale Metabolic Model of Yeast (hongzhonglu/digital_cell_course), a genome-scale metabolic model of Saccharomyces cerevisiae S288C: 12 reactions and 55 genes.

1. ATP synthase, EC 3.6.3.14
   ADP [mitochondrion] + 3 H+ [cytoplasm] + phosphate [mitochondrion] -> ATP [mitochondrion] + 2 H+ [mitochondrion] + H2O [mitochondrion]
   Genes: ATP8 [Q0080] and ATP6 [Q0085] and OLI1 [Q0130] and ATP1 [YBL099W] and ATP3 [YBR039W] and ATP16 [YDL004W] and ATP5 [YDR298C] and ATP17 [YDR377W] and ATP2 [YJR121W] and ATP7 [YKL016C] and ATP14 [YLR295C] and ATP18 [YML081C-A] and ATP4 [YPL078C] and ATP15 [YPL271W] and TIM11 [YDR322C-A] and ATP20 [YPR020W] and ATP19 [YOL077W-A]
   Evidence: PMID 6223276, 10576729

2. inorganic diphosphatase, EC 3.6.1.1
   diphosphate + H2O -> H+ + 2 phosphate  (cytoplasm)
   Genes: IPP1 [YBR011C]
   Evidence: PMID 8224193

3. inorganic diphosphatase, EC 3.6.1.1
   diphosphate + H2O -> H+ + 2 phosphate  (mitochondrion)
   Genes: PPA2 [YMR267W]
   Evidence: PMID 1648084

4. NADH dehydrogenase, cytosolic/mitochondrial, EC 1.6.5.9
   H+ [cytoplasm] + NADH [cytoplasm] + ubiquinone-6 [mitochondrion] -> NAD [cytoplasm] + ubiquinol-6 [mitochondrion]
   Genes: NDE2 [YDL085W] or NDE1 [YMR145C]
   Evidence: PMID 9733747

5. NADH:ubiquinone oxidoreductase, EC 1.6.5.9
   H+ + NADH + ubiquinone-6 -> NAD + ubiquinol-6  (mitochondrion)
   Genes: NDI1 [YML120C]

6. polyphosphate polymerase, c, EC 2.7.4.1
   2 ATP [cytoplasm] + H2O [cytoplasm] -> 2 ADP [cytoplasm] + H+ [cytoplasm] + polyphosphate [vacuole]
   Genes: VTC4 [YJL012C]
   Note: Volatile esters and polyphosphate curation (PR #337)

7. polyphosphate phosphohydrolase, v, EC 3.6.1.10, 3.6.1.11
   H2O + polyphosphate <-> H+ + 2 phosphate  (vacuole)
   Genes: PPX1 [YHR201C] or PPN1 [YDR452W]
   Note: Volatile esters and polyphosphate curation (PR #337)

8. polyphosphate phosphohydrolase, m, EC 3.6.1.10, 3.6.1.11
   H2O + polyphosphate <-> H+ + 2 phosphate  (mitochondrion)
   Genes: PPX1 [YHR201C] or PPN1 [YDR452W]
   Note: Volatile esters and polyphosphate curation (PR #337)

9. polyphosphate phosphohydrolase, n, EC 3.6.1.10, 3.6.1.11
   H2O + polyphosphate <-> H+ + 2 phosphate  (nucleus)
   Genes: PPX1 [YHR201C] or PPN1 [YDR452W]
   Note: Volatile esters and polyphosphate curation (PR #337)

10. ferrocytochrome-c:oxygen oxidoreductase, EC 1.9.3.1
   ferrocytochrome c [mitochondrion] + 1.266 H+ [mitochondrion] + 0.25 oxygen [mitochondrion] -> ferricytochrome c [mitochondrion] + 0.633 H+ [cytoplasm] + 0.5 H2O [mitochondrion]
   Genes: (COX1 [Q0045] and COX2 [Q0250] and COX3 [Q0275] and COX9 [YDL067C] and CYC7 [YEL039C] and COX4 [YGL187C] and COX13 [YGL191W] and COX6 [YHR051W] and COX5B [YIL111W] and COX12 [YLR038C] and COX8 [YLR395C] and COX7 [YMR256C]) or (COX1 [Q0045] and COX2 [Q0250] and COX3 [Q0275] and COX9 [YDL067C] and CYC7 [YEL039C] and COX4 [YGL187C] and COX13 [YGL191W] and COX6 [YHR051W] and COX12 [YLR038C] and COX8 [YLR395C] and COX7 [YMR256C] and COX5A [YNL052W]) or (COX1 [Q0045] and COX2 [Q0250] and COX3 [Q0275] and COX9 [YDL067C] and COX4 [YGL187C] and COX13 [YGL191W] and COX6 [YHR051W] and COX5B [YIL111W] and CYC1 [YJR048W] and COX12 [YLR038C] and COX8 [YLR395C] and COX7 [YMR256C]) or (COX1 [Q0045] and COX2 [Q0250] and COX3 [Q0275] and COX9 [YDL067C] and COX4 [YGL187C] and COX13 [YGL191W] and COX6 [YHR051W] and CYC1 [YJR048W] and COX12 [YLR038C] and COX8 [YLR395C] and COX7 [YMR256C] and COX5A [YNL052W]) or (COX1 [Q0045] and COX2 [Q0250] and COX3 [Q0275] and COX9 [YDL067C] and COX23 [YHR116W] and COX20 [YDR231C] and COX18 [YGR062C] and COX16 [YJL003W] and COX11 [YPL132W] and COX19 [YLL018C-A])
   Evidence: PMID 21964735
   Note: MetaNetX ID curated (PR #220)

11. ubiquinol:ferricytochrome c reductase, EC 1.10.2.2
   2 ferricytochrome c [mitochondrion] + 1.266 H+ [mitochondrion] + ubiquinol-6 [mitochondrion] -> 2 ferrocytochrome c [mitochondrion] + 2.532 H+ [cytoplasm] + ubiquinone-6 [mitochondrion]
   Genes: (COB [Q0105] and COR1 [YBL045C] and QCR7 [YDR529C] and RIP1 [YEL024W] and CYC7 [YEL039C] and QCR6 [YFR033C] and QCR9 [YGR183C] and QCR10 [YHR001W-A] and QCR8 [YJL166W] and CYT1 [YOR065W] and QCR2 [YPR191W]) or (COB [Q0105] and COR1 [YBL045C] and QCR7 [YDR529C] and RIP1 [YEL024W] and QCR6 [YFR033C] and QCR9 [YGR183C] and QCR10 [YHR001W-A] and QCR8 [YJL166W] and CYC1 [YJR048W] and CYT1 [YOR065W] and QCR2 [YPR191W])

12. thiosulfate:ferricytochrome-c oxidoreductase, EC 1.8.2.2
   2 ferricytochrome c [mitochondrion] + 2 thiosulfate [cytoplasm] <-> 2 ferrocytochrome c [mitochondrion] + tetrathionate [cytoplasm]
   Note: added after the Biolog update (PR #149); R00029;tetrathionate_S Source | MetaNetX ID curated (PR #220) | KEGG ID curated (PR #220) | model.S(2597,3743) curated (PR #222) | model.S(2598,3743) curated (PR #222)

Subsystem: Oxidative phosphorylation